A KEGG organism pathway
Organism: Staphylococcus aureus CA-347 (MRSA) (Prokaryotes > Bacteria > Bacilli > Staphylococcus)
Projected from a reference pathway through KEGG orthologs, so not all of it need apply to this organism.

[Reaction sequence 1]
(1) GTP => 2,5-Diamino-6-(5-phospho-D-ribosylamino)pyrimidin-4(3H)-one. GTP + 4 H2O <=> Formate + 2,5-Diamino-6-(5-phospho-D-ribosylamino)pyrimidin-4(3H)-one + 2 Orthophosphate (R00425, EC 3.5.4.25). Catalysed by 3,4-dihydroxy 2-butanone 4-phosphate synthase / GTP cyclohydrolase II: ribA (CA347_1758).
(2) 2,5-Diamino-6-(5-phospho-D-ribosylamino)pyrimidin-4(3H)-one => 5-Amino-6-(5'-phosphoribosylamino)uracil. 2,5-Diamino-6-(5-phospho-D-ribosylamino)pyrimidin-4(3H)-one + H2O <=> 5-Amino-6-(5'-phosphoribosylamino)uracil + Ammonia (R03459, EC 3.5.4.26). Catalysed by diaminohydroxyphosphoribosylaminopyrimidine deaminase / 5-amino-6-(5-phosphoribosylamino)uracil reductase: ribD (CA347_1760).
(3) 5-Amino-6-(5'-phosphoribosylamino)uracil => 5-Amino-6-(5'-phospho-D-ribitylamino)uracil. 5-Amino-6-(5'-phospho-D-ribitylamino)uracil + NADP+ <=> 5-Amino-6-(5'-phosphoribosylamino)uracil + NADPH + H+ (R03458, EC 1.1.1.193). Catalysed by diaminohydroxyphosphoribosylaminopyrimidine deaminase / 5-amino-6-(5-phosphoribosylamino)uracil reductase: ribD.
(4) 5-Amino-6-(5'-phospho-D-ribitylamino)uracil => 5-Amino-6-(1-D-ribitylamino)uracil. 5-Amino-6-(5'-phospho-D-ribitylamino)uracil + H2O <=> 5-Amino-6-(1-D-ribitylamino)uracil + Orthophosphate (R07280, EC 3.1.3.104). Catalysed by 5-amino-6-(5-phospho-D-ribitylamino)uracil phosphatase: CA347_892.
(5) New starting compound: D-Ribulose 5-phosphate => L-3,4-Dihydroxybutan-2-one 4-phosphate. D-Ribulose 5-phosphate <=> L-3,4-Dihydroxybutan-2-one 4-phosphate + Formate (R07281, EC 4.1.99.12). Catalysed by 3,4-dihydroxy 2-butanone 4-phosphate synthase / GTP cyclohydrolase II: ribA.
(6) 5-Amino-6-(1-D-ribitylamino)uracil + L-3,4-Dihydroxybutan-2-one 4-phosphate => 6,7-Dimethyl-8-(D-ribityl)lumazine. 5-Amino-6-(1-D-ribitylamino)uracil + L-3,4-Dihydroxybutan-2-one 4-phosphate <=> 6,7-Dimethyl-8-(D-ribityl)lumazine + 2 H2O + Orthophosphate (R04457, EC 2.5.1.78). Catalysed by 6,7-dimethyl-8-ribityllumazine synthase: ribH (CA347_1757).
(7) 6,7-Dimethyl-8-(D-ribityl)lumazine => Riboflavin. 2 6,7-Dimethyl-8-(D-ribityl)lumazine <=> Riboflavin + 5-Amino-6-(1-D-ribitylamino)uracil (R00066, EC 2.5.1.9). Catalysed by riboflavin synthase: ribE (CA347_1759).
(8) Riboflavin => FMN. ATP + Riboflavin <=> ADP + FMN (R00549, EC 2.7.1.26). Catalysed by riboflavin kinase / FMN adenylyltransferase: ribF (CA347_1190).
(9) FMN => FAD. ATP + FMN <=> Diphosphate + FAD (R00161, EC 2.7.7.2). Catalysed by riboflavin kinase / FMN adenylyltransferase: ribF.

[Reaction sequence 2]
(1) Chorismate <=> Isochorismate (R01717, EC 5.4.4.2). Catalysed by menaquinone-specific isochorismate synthase: CA347_959.
(2) Isochorismate => 2-Succinyl-5-enolpyruvyl-6-hydroxy-3-cyclohexene-1-carboxylate. Isochorismate + 2-Oxoglutarate <=> 2-Succinyl-5-enolpyruvyl-6-hydroxy-3-cyclohexene-1-carboxylate + CO2 (R08165, EC 2.2.1.9). Catalysed by 2-succinyl-5-enolpyruvyl-6-hydroxy-3-cyclohexene-1-carboxylate synthase: menD (CA347_960).
(3) 2-Succinyl-5-enolpyruvyl-6-hydroxy-3-cyclohexene-1-carboxylate => (1R,6R)-6-Hydroxy-2-succinylcyclohexa-2,4-diene-1-carboxylate. 2-Succinyl-5-enolpyruvyl-6-hydroxy-3-cyclohexene-1-carboxylate <=> (1R,6R)-6-Hydroxy-2-succinylcyclohexa-2,4-diene-1-carboxylate + Pyruvate (R08166, EC 4.2.99.20). Catalysed by 2-succinyl-6-hydroxy-2,4-cyclohexadiene-1-carboxylate synthase: menH (CA347_961).
(4) (1R,6R)-6-Hydroxy-2-succinylcyclohexa-2,4-diene-1-carboxylate => 2-Succinylbenzoate. 2-Succinylbenzoate + H2O <=> (1R,6R)-6-Hydroxy-2-succinylcyclohexa-2,4-diene-1-carboxylate (R04031, EC 4.2.1.113). Catalysed by o-succinylbenzoate synthase: menC (CA347_1782).
(5) 2-Succinylbenzoate => 2-Succinylbenzoyl-CoA. ATP + 2-Succinylbenzoate + CoA <=> AMP + Diphosphate + 2-Succinylbenzoyl-CoA (R04030, EC 6.2.1.26). Catalysed by o-succinylbenzoate---CoA ligase: menE (CA347_1784).
(6) 2-Succinylbenzoyl-CoA => 1,4-Dihydroxy-2-naphthoyl-CoA. 2-Succinylbenzoyl-CoA <=> 1,4-Dihydroxy-2-naphthoyl-CoA + H2O (R07263, EC 4.1.3.36). Catalysed by naphthoate synthase: menB (CA347_962).
(7) 1,4-Dihydroxy-2-naphthoyl-CoA => 1,4-Dihydroxy-2-naphthoate. 1,4-Dihydroxy-2-naphthoyl-CoA + H2O <=> 1,4-Dihydroxy-2-naphthoate + CoA (R07262, EC 3.1.2.28). Catalysed by 1,4-dihydroxy-2-naphthoyl-CoA hydrolase: CA347_865.
(8) 1,4-Dihydroxy-2-naphthoate + all-trans-Polyprenyl diphosphate => Demethylmenaquinol. all-trans-Polyprenyl diphosphate + 1,4-Dihydroxy-2-naphthoate <=> Demethylmenaquinol + Diphosphate + CO2 (R10757, EC 2.5.1.74). Catalysed by 1,4-dihydroxy-2-naphthoate polyprenyltransferase: CA347_958.
(9) Demethylmenaquinol => Menaquinol. Demethylmenaquinol + S-Adenosyl-L-methionine <=> Menaquinol + S-Adenosyl-L-homocysteine (R09736, EC 2.1.1.163). Catalysed by demethylmenaquinone methyltransferase / 2-methoxy-6-polyprenyl-1,4-benzoquinol methylase: ubiE (CA347_1407).

[Reaction sequence 3]
(1) L-Glutamyl-tRNA(Glu) => (S)-4-Amino-5-oxopentanoate. L-Glutamyl-tRNA(Glu) + NADPH + H+ <=> (S)-4-Amino-5-oxopentanoate + tRNA(Glu) + NADP+ (R04109, EC 1.2.1.70). Catalysed by glutamyl-tRNA reductase: hemA (CA347_1665).
(2) (S)-4-Amino-5-oxopentanoate => 5-Aminolevulinate. 5-Aminolevulinate <=> (S)-4-Amino-5-oxopentanoate (R02272, EC 5.4.3.8). Catalysed by glutamate-1-semialdehyde 2,1-aminomutase: hemL (CA347_1660), hemL (CA347_1884).
(3) 5-Aminolevulinate => Porphobilinogen. 2 5-Aminolevulinate <=> Porphobilinogen + 2 H2O (R00036, EC 4.2.1.24). Catalysed by porphobilinogen synthase: hemB (CA347_1661).
(4) Porphobilinogen => Hydroxymethylbilane. 4 Porphobilinogen + H2O <=> Hydroxymethylbilane + 4 Ammonia (R00084, EC 2.5.1.61). Catalysed by hydroxymethylbilane synthase: hemC (CA347_1663).
(5) Hydroxymethylbilane => Uroporphyrinogen III. Hydroxymethylbilane <=> Uroporphyrinogen III + H2O (R03165, EC 4.2.1.75). Catalysed by uroporphyrinogen-III synthase: CA347_1662.
(6) Uroporphyrinogen III => Coproporphyrinogen III. Uroporphyrinogen III <=> Coproporphyrinogen III + 4 CO2 (R03197, EC 4.1.1.37). Catalysed by uroporphyrinogen decarboxylase: hemE (CA347_1821).
(7) Coproporphyrinogen III => Coproporphyrin III. Coproporphyrinogen III + 3 Oxygen <=> Coproporphyrin III + 3 Hydrogen peroxide (R04178, EC 1.3.3.15). Catalysed by protoporphyrinogen/coproporphyrinogen III oxidase: hemG (CA347_1819).
(8) Coproporphyrin III => Fe-coproporphyrin III. Fe-coproporphyrin III + 2 H+ <=> Coproporphyrin III + Fe2+ (R11329, EC 4.99.1.9). Catalysed by protoporphyrin/coproporphyrin ferrochelatase: hemH (CA347_1820).
(9) Fe-coproporphyrin III => Heme. Fe-coproporphyrin III + 2 Hydrogen peroxide <=> Heme + 2 CO2 + 4 H2O (R11522, EC 1.3.98.5). Catalysed by hydrogen peroxide-dependent heme synthase: CA347_602.

[Reaction sequence 4 (genes listed for only part of it)]
(1) GTP => Formamidopyrimidine nucleoside triphosphate. GTP + H2O <=> Formamidopyrimidine nucleoside triphosphate (R00428, EC 3.5.4.16). Catalysed by GTP cyclohydrolase IB: folE2 (CA347_582).
(2) Formamidopyrimidine nucleoside triphosphate => 2,5-Diaminopyrimidine nucleoside triphosphate. Formamidopyrimidine nucleoside triphosphate + H2O <=> 2,5-Diaminopyrimidine nucleoside triphosphate + Formate (R05046, EC 3.5.4.16). Catalysed by GTP cyclohydrolase IB: folE2.
(3) 2,5-Diaminopyrimidine nucleoside triphosphate <=> 2,5-Diamino-6-(5'-triphosphoryl-3',4'-trihydroxy-2'-oxopentyl)-amino-4-oxopyrimidine (R05048, EC 3.5.4.16). Catalysed by GTP cyclohydrolase IB: folE2.
(4) 2,5-Diamino-6-(5'-triphosphoryl-3',4'-trihydroxy-2'-oxopentyl)-amino-4-oxopyrimidine => 7,8-Dihydroneopterin 3'-triphosphate. 7,8-Dihydroneopterin 3'-triphosphate + H2O <=> 2,5-Diamino-6-(5'-triphosphoryl-3',4'-trihydroxy-2'-oxopentyl)-amino-4-oxopyrimidine (R04639, EC 3.5.4.16). Catalysed by GTP cyclohydrolase IB: folE2.
(5) 7,8-Dihydroneopterin 3'-triphosphate => Dihydroneopterin phosphate. Reaction R04638. No gene is listed for this step.
(6) Dihydroneopterin phosphate => 7,8-Dihydroneopterin. Reaction R04621. No gene is listed for this step.
  Alternative to steps 5-6: 7,8-Dihydroneopterin 3'-triphosphate => 7,8-Dihydroneopterin. 7,8-Dihydroneopterin 3'-triphosphate + 3 H2O <=> 7,8-Dihydroneopterin + 3 Orthophosphate (R04620, EC 3.1.3.1). Catalysed by alkaline phosphatase: phoB (CA347_2704).
(7) 7,8-Dihydroneopterin => 6-(Hydroxymethyl)-7,8-dihydropterin. 7,8-Dihydroneopterin <=> Glycolaldehyde + 6-(Hydroxymethyl)-7,8-dihydropterin (R03504, EC 4.1.2.25). Catalysed by 7,8-dihydroneopterin aldolase/epimerase/oxygenase: folB (CA347_516).
(8) 6-(Hydroxymethyl)-7,8-dihydropterin => 6-Hydroxymethyl-7,8-dihydropterin diphosphate. ATP + 6-(Hydroxymethyl)-7,8-dihydropterin <=> AMP + 6-Hydroxymethyl-7,8-dihydropterin diphosphate (R03503, EC 2.7.6.3). Catalysed by 2-amino-4-hydroxy-6-hydroxymethyldihydropteridine diphosphokinase: folK (CA347_517).
(9) From the product of step 7: 6-(Hydroxymethyl)-7,8-dihydropterin => Dihydropteroate. 6-(Hydroxymethyl)-7,8-dihydropterin + 4-Aminobenzoate <=> Dihydropteroate + H2O (R03066, EC 2.5.1.15). Catalysed by dihydropteroate synthase: folP (CA347_515).
(10) From the product of step 8: 6-Hydroxymethyl-7,8-dihydropterin diphosphate => Dihydropteroate. 6-Hydroxymethyl-7,8-dihydropterin diphosphate + 4-Aminobenzoate <=> Diphosphate + Dihydropteroate (R03067, EC 2.5.1.15). Catalysed by dihydropteroate synthase: folP.
(11) Dihydropteroate => Dihydrofolate. ATP + Dihydropteroate + L-Glutamate <=> ADP + Orthophosphate + Dihydrofolate (R02237, EC 6.3.2.12, 6.3.2.17). Catalysed by dihydrofolate synthase / folylpolyglutamate synthase: folC (CA347_1655).
(12) Dihydrofolate <=> Tetrahydrofolate. Tetrahydrofolate + NAD+ <=> Dihydrofolate + NADH + H+ (R00936, EC 1.5.1.3). Catalysed by dihydrofolate reductase: folA (CA347_1364). Alternatively: Tetrahydrofolate + NADP+ <=> Dihydrofolate + NADPH + H+ (R00939, EC 1.5.1.3). Catalysed by dihydrofolate reductase: folA.

[Reaction sequence 5]
(1) UMP <=> UDP. ATP + UMP <=> ADP + UDP (R00158, EC 2.7.4.22). Catalysed by uridylate kinase: pyrH (CA347_1176).
(2) UDP <=> UTP. ATP + UDP <=> ADP + UTP (R00156, EC 2.7.4.6). Catalysed by nucleoside-diphosphate kinase: ndk (CA347_1405).
(3) UTP => CTP. ATP + UTP + Ammonia <=> ADP + Orthophosphate + CTP (R00571, EC 6.3.4.2). Catalysed by CTP synthase: pyrG (CA347_2207). Alternatively: ATP + UTP + L-Glutamine + H2O <=> ADP + Orthophosphate + CTP + L-Glutamate (R00573, EC 6.3.4.2). Catalysed by CTP synthase: pyrG.
(4) CTP <=> CDP. ATP + CDP <=> ADP + CTP (R00570, EC 2.7.4.6). Catalysed by nucleoside-diphosphate kinase: ndk.

[Reaction sequence 6]
(1) Pantothenate => D-4'-Phosphopantothenate. ATP + Pantothenate <=> ADP + D-4'-Phosphopantothenate (R03018, EC 2.7.1.33). Catalysed by type II pantothenate kinase: coaA (CA347_2210).
(2) D-4'-Phosphopantothenate => (R)-4'-Phosphopantothenoyl-L-cysteine. CTP + D-4'-Phosphopantothenate + L-Cysteine <=> CMP + Diphosphate + (R)-4'-Phosphopantothenoyl-L-cysteine (R04231, EC 6.3.2.5). Catalysed by phosphopantothenoylcysteine decarboxylase / phosphopantothenate---cysteine ligase: coaBC (CA347_1127).
(3) (R)-4'-Phosphopantothenoyl-L-cysteine => Pantetheine 4'-phosphate. (R)-4'-Phosphopantothenoyl-L-cysteine <=> Pantetheine 4'-phosphate + CO2 (R03269, EC 4.1.1.36). Catalysed by phosphopantothenoylcysteine decarboxylase / phosphopantothenate---cysteine ligase: coaBC.
(4) Pantetheine 4'-phosphate => Dephospho-CoA. ATP + Pantetheine 4'-phosphate <=> Diphosphate + Dephospho-CoA (R03035, EC 2.7.7.3). Catalysed by pantetheine-phosphate adenylyltransferase: coaD (CA347_1039).
(5) Dephospho-CoA => CoA. ATP + Dephospho-CoA <=> ADP + CoA (R00130, EC 2.7.1.24). Catalysed by dephospho-CoA kinase: coaE (CA347_1680).

[Reaction sequence 7]
(1) Pimeloyl-[acyl-carrier protein] => 8-Amino-7-oxononanoate. Pimeloyl-[acyl-carrier protein] + L-Alanine <=> 8-Amino-7-oxononanoate + Acyl-carrier protein + CO2 (R10124, EC 2.3.1.47). Catalysed by 8-amino-7-oxononanoate synthase: CA347_2504.
(2) New starting compound: Pimeloyl-CoA => 8-Amino-7-oxononanoate. Pimeloyl-CoA + L-Alanine <=> 8-Amino-7-oxononanoate + CoA + CO2 (R03210, EC 2.3.1.47). Catalysed by 8-amino-7-oxononanoate synthase: CA347_2504.
(3) 8-Amino-7-oxononanoate => 7,8-Diaminononanoate. S-Adenosyl-L-methionine + 8-Amino-7-oxononanoate <=> S-Adenosyl-4-methylthio-2-oxobutanoate + 7,8-Diaminononanoate (R03231, EC 2.6.1.62). Catalysed by adenosylmethionine---8-amino-7-oxononanoate aminotransferase: bioA (CA347_2506).
(4) 7,8-Diaminononanoate => Dethiobiotin. ATP + 7,8-Diaminononanoate + CO2 <=> ADP + Orthophosphate + Dethiobiotin (R03182, EC 6.3.3.3). Catalysed by dethiobiotin synthetase: bioD (CA347_2507).
(5) Dethiobiotin => Biotin. Dethiobiotin + Sulfur donor + 2 S-Adenosyl-L-methionine + 2 e- + 2 H+ <=> Biotin + 2 L-Methionine + 2 5'-Deoxyadenosine (R01078, EC 2.8.1.6). Catalysed by biotin synthase: bioB (CA347_2505).

[Reaction sequence 8]
(1) GTP => (8S)-3',8-Cyclo-7,8-dihydroguanosine 5'-triphosphate. GTP + S-Adenosyl-L-methionine + Reduced acceptor <=> (8S)-3',8-Cyclo-7,8-dihydroguanosine 5'-triphosphate + 5'-Deoxyadenosine + L-Methionine + Acceptor (R09394, EC 4.1.99.22). Catalysed by GTP 3',8-cyclase: moaA (CA347_2347).
(2) (8S)-3',8-Cyclo-7,8-dihydroguanosine 5'-triphosphate => Precursor Z. (8S)-3',8-Cyclo-7,8-dihydroguanosine 5'-triphosphate + H2O <=> Precursor Z + Diphosphate (R11372, EC 4.6.1.17). Catalysed by cyclic pyranopterin monophosphate synthase: moaC (CA347_2353).
(3) Precursor Z => Molybdopterin. Precursor Z + 2 Thiocarboxy-[sulfur-carrier protein] <=> Molybdopterin + 2 Sulfur-carrier protein (R09395, EC 2.8.1.12). Catalysed by molybdopterin synthase catalytic subunit: moaE (CA347_2350).
(4) Molybdopterin => Adenylated molybdopterin. ATP + Molybdopterin <=> Diphosphate + Adenylated molybdopterin (R09726, EC 2.7.7.75). Catalysed by molybdopterin adenylyltransferase: moaB (CA347_2354).
(5) Adenylated molybdopterin => Molybdoenzyme molybdenum cofactor. Adenylated molybdopterin + Molybdate <=> Molybdoenzyme molybdenum cofactor + AMP + H2O (R09735, EC 2.10.1.1). Catalysed by molybdopterin molybdotransferase: moeA (CA347_2352).

[Reaction sequence 9]
(1) IMP => N6-(1,2-Dicarboxyethyl)-AMP. GTP + IMP + L-Aspartate <=> GDP + Orthophosphate + N6-(1,2-Dicarboxyethyl)-AMP (R01135, EC 6.3.4.4). Catalysed by adenylosuccinate synthase: purA (CA347_17).
(2) N6-(1,2-Dicarboxyethyl)-AMP => AMP. N6-(1,2-Dicarboxyethyl)-AMP <=> Fumarate + AMP (R01083, EC 4.3.2.2). Catalysed by adenylosuccinate lyase: purB (CA347_1996).
(3) AMP => ADP. ATP + AMP <=> 2 ADP (R00127, EC 2.7.4.3). Catalysed by adenylate kinase: adk (CA347_2310).
(4) ADP => ATP. ATP + NDP <=> ADP + Nucleoside triphosphate (R00331, EC 2.7.4.6). Catalysed by nucleoside-diphosphate kinase: ndk.

[Reaction sequence 10]
(1) Tetrahydrofolate => 5,10-Methylenetetrahydrofolate. 5,10-Methylenetetrahydrofolate + Glycine + H2O <=> Tetrahydrofolate + L-Serine (R00945, EC 2.1.2.1). Catalysed by glycine hydroxymethyltransferase: glyA (CA347_2192).
(2) 5,10-Methylenetetrahydrofolate <=> 5,10-Methenyltetrahydrofolate. 5,10-Methylenetetrahydrofolate + NADP+ <=> 5,10-Methenyltetrahydrofolate + NADPH (R01220, EC 1.5.1.5). Catalysed by methylenetetrahydrofolate dehydrogenase (NADP+) / methenyltetrahydrofolate cyclohydrolase: folD (CA347_979).
(3) 5,10-Methenyltetrahydrofolate <=> 10-Formyltetrahydrofolate. 5,10-Methenyltetrahydrofolate + H2O <=> 10-Formyltetrahydrofolate + H+ (R01655, EC 3.5.4.9). Catalysed by methylenetetrahydrofolate dehydrogenase (NADP+) / methenyltetrahydrofolate cyclohydrolase: folD.
(4) 10-Formyltetrahydrofolate => Tetrahydrofolate. Tetrahydrofolate + Formate + ATP <=> ADP + Orthophosphate + 10-Formyltetrahydrofolate (R00943, EC 6.3.4.3). Catalysed by formate--tetrahydrofolate ligase: fhs (CA347_1722).

[Reaction sequence 11 (genes listed for only part of it)]
(1) L-Valine <=> 3-Methyl-2-oxobutanoic acid. L-Valine + 2-Oxoglutarate <=> 3-Methyl-2-oxobutanoic acid + L-Glutamate (R01214, EC 2.6.1.42). Catalysed by branched-chain amino acid aminotransferase: ilvE (CA347_570).
(2) 3-Methyl-2-oxobutanoic acid => 2-Dehydropantoate. 5,10-Methylenetetrahydrofolate + 3-Methyl-2-oxobutanoic acid + H2O <=> Tetrahydrofolate + 2-Dehydropantoate (R01226, EC 2.1.2.11). Catalysed by 3-methyl-2-oxobutanoate hydroxymethyltransferase: panB (CA347_2675).
(3) 2-Dehydropantoate => (R)-Pantoate. Reaction R02472. No gene is listed for this step.
(4) New starting compound: L-Aspartate => beta-Alanine. L-Aspartate <=> beta-Alanine + CO2 (R00489, EC 4.1.1.11). Catalysed by aspartate 1-decarboxylase: panD (CA347_2673).
(5) (R)-Pantoate + beta-Alanine => Pantothenate. ATP + (R)-Pantoate + beta-Alanine <=> AMP + Diphosphate + Pantothenate (R02473, EC 6.3.2.1). Catalysed by pantoate--beta-alanine ligase: panC (CA347_2674).

[Reaction sequence 12]
(1) Octanoyl-[acp] => [Glycine cleavage system H]-N6-octanoyl-L-lysine. Octanoyl-[acp] + Glycine cleavage system H <=> [Glycine cleavage system H]-N6-octanoyl-L-lysine + Acyl-carrier protein (R12428, EC 2.3.1.181). Catalysed by lipoyl(octanoyl) transferase: lipM (CA347_1530).
(2) [Glycine cleavage system H]-N6-octanoyl-L-lysine => Dihydrolipoylprotein. [Glycine cleavage system H]-N6-octanoyl-L-lysine + [Fe-S] cluster scaffold protein carrying a [4Fe-4S]2+ cluster + 2 S-Adenosyl-L-methionine + 2 Reduced [2Fe-2S] ferredoxin + 8 H+ <=> Dihydrolipoylprotein + [Fe-S] cluster scaffold protein + 2 Hydrogen sulfide + 4 Fe2+ + 2 L-Methionine + 2 5'-Deoxyadenosine + 2 Oxidized [2Fe-2S] ferredoxin (R12424, EC 2.8.1.8). Catalysed by lipoyl synthase: lipA (CA347_846).
(3) Dihydrolipoylprotein => Enzyme N6-(dihydrolipoyl)lysine. Dihydrolipoylprotein + Lipoyl-carrier protein E2 <=> Glycine cleavage system H + Enzyme N6-(dihydrolipoyl)lysine (R12432, EC 2.3.1.204). Catalysed by lipoyl-[GcvH]:protein N-lipoyltransferase: lipL (CA347_604).

[Reaction sequence 13 (genes listed for only part of it)]
(1) L-Glutamate => L-Glutamyl-tRNA(Glu). tRNA(Glu) + L-Glutamate + ATP <=> L-Glutamyl-tRNA(Glu) + Diphosphate + AMP (R05578, EC 6.1.1.24). Catalysed by nondiscriminating glutamyl-tRNA synthetase: gltX (CA347_543).
(2) L-Glutamyl-tRNA(Glu) => (S)-4-Amino-5-oxopentanoate. Reaction R04109 (hemA), as in step 1 of reaction sequence 3.
(3) (S)-4-Amino-5-oxopentanoate => 5-Aminolevulinate. Reaction R02272 (hemL), as in step 2 of reaction sequence 3.
(4) 5-Aminolevulinate => Porphobilinogen. Reaction R00036 (hemB), as in step 3 of reaction sequence 3.
(5) Porphobilinogen => Hydroxymethylbilane. Reaction R00084 (hemC), as in step 4 of reaction sequence 3.
(6) Hydroxymethylbilane => Uroporphyrinogen III. Reaction R03165 (CA347_1662), as in step 5 of reaction sequence 3.
(7) Uroporphyrinogen III => Coproporphyrinogen III. Reaction R03197 (hemE), as in step 6 of reaction sequence 3.
(8) Coproporphyrinogen III => Protoporphyrinogen IX. Reaction R03220 or R06895. No gene is listed for this step.
(9) Protoporphyrinogen IX => Protoporphyrin. Protoporphyrinogen IX + 3 Oxygen <=> Protoporphyrin + 3 Hydrogen peroxide (R03222, EC 1.3.3.4). Catalysed by protoporphyrinogen/coproporphyrinogen III oxidase: hemG.
(10) Protoporphyrin => Heme. Protoporphyrin + Fe2+ <=> Heme + 2 H+ (R00310, EC 4.98.1.1). Catalysed by protoporphyrin/coproporphyrin ferrochelatase: hemH.

[Reaction sequence 14 (genes listed for only part of it)]
(1) Malonyl-[acyl-carrier protein] => Malonyl-[acp] methyl ester. Reaction R09543. No gene is listed for this step.
(2) Malonyl-[acp] methyl ester => 3-Ketoglutaryl-[acp] methyl ester. Malonyl-[acp] methyl ester + Malonyl-[acyl-carrier protein] <=> 3-Ketoglutaryl-[acp] methyl ester + CO2 + Acyl-carrier protein (R10115, EC 2.3.1.179). Catalysed by 3-oxoacyl-[acyl-carrier-protein] synthase II: fabF (CA347_901).
(3) 3-Ketoglutaryl-[acp] methyl ester => 3-Hydroxyglutaryl-[acp] methyl ester. 3-Ketoglutaryl-[acp] methyl ester + NADPH + H+ <=> 3-Hydroxyglutaryl-[acp] methyl ester + NADP+ (R10116, EC 1.1.1.100). Catalysed by 3-oxoacyl-[acyl-carrier protein] reductase: fabG (CA347_1147), CA347_1198.
(4) 3-Hydroxyglutaryl-[acp] methyl ester => Enoylglutaryl-[acp] methyl ester. 3-Hydroxyglutaryl-[acp] methyl ester <=> Enoylglutaryl-[acp] methyl ester + H2O (R10117, EC 4.2.1.59). Catalysed by 3-hydroxyacyl-[acyl-carrier-protein] dehydratase: fabZ (CA347_2178).
(5) Enoylglutaryl-[acp] methyl ester => Glutaryl-[acp] methyl ester. Enoylglutaryl-[acp] methyl ester + NADPH + H+ <=> Glutaryl-[acp] methyl ester + NADP+ (R10118, EC 1.3.1.10). Catalysed by enoyl-[acyl-carrier protein] reductase I: fabI (CA347_927).
(6) Glutaryl-[acp] methyl ester => 3-Ketopimeloyl-[acp] methyl ester. Glutaryl-[acp] methyl ester + Malonyl-[acyl-carrier protein] <=> 3-Ketopimeloyl-[acp] methyl ester + CO2 + Acyl-carrier protein (R10119, EC 2.3.1.179). Catalysed by 3-oxoacyl-[acyl-carrier-protein] synthase II: fabF.
(7) 3-Ketopimeloyl-[acp] methyl ester => 3-Hydroxypimeloyl-[acp] methyl ester. 3-Ketopimeloyl-[acp] methyl ester + NADPH + H+ <=> 3-Hydroxypimeloyl-[acp] methyl ester + NADP+ (R10120, EC 1.1.1.100). Catalysed by 3-oxoacyl-[acyl-carrier protein] reductase: fabG, CA347_1198.
(8) 3-Hydroxypimeloyl-[acp] methyl ester => Enoylpimeloyl-[acp] methyl ester. 3-Hydroxypimeloyl-[acp] methyl ester <=> Enoylpimeloyl-[acp] methyl ester + H2O (R10121, EC 4.2.1.59). Catalysed by 3-hydroxyacyl-[acyl-carrier-protein] dehydratase: fabZ.
(9) Enoylpimeloyl-[acp] methyl ester => Pimeloyl-[acyl-carrier protein] methyl ester. Enoylpimeloyl-[acp] methyl ester + NADPH + H+ <=> Pimeloyl-[acyl-carrier protein] methyl ester + NADP+ (R10122, EC 1.3.1.10). Catalysed by enoyl-[acyl-carrier protein] reductase I: fabI.
(10) Pimeloyl-[acyl-carrier protein] methyl ester => Pimeloyl-[acyl-carrier protein]. Reaction R09725. No gene is listed for this step.

[Reaction sequence 15 (genes listed for only part of it)]
(1) L-Glutamyl-tRNA(Glu) => (S)-4-Amino-5-oxopentanoate. Reaction R04109 (hemA), as in step 1 of reaction sequence 3.
(2) (S)-4-Amino-5-oxopentanoate => 5-Aminolevulinate. Reaction R02272 (hemL), as in step 2 of reaction sequence 3.
(3) 5-Aminolevulinate => Porphobilinogen. Reaction R00036 (hemB), as in step 3 of reaction sequence 3.
(4) Porphobilinogen => Hydroxymethylbilane. Reaction R00084 (hemC), as in step 4 of reaction sequence 3.
(5) Hydroxymethylbilane => Uroporphyrinogen III. Reaction R03165 (CA347_1662), as in step 5 of reaction sequence 3.
(6) Uroporphyrinogen III => Precorrin 2. 2 S-Adenosyl-L-methionine + Uroporphyrinogen III <=> 2 S-Adenosyl-L-homocysteine + Precorrin 2 (R03194, EC 2.1.1.107). Catalysed by uroporphyrin-III C-methyltransferase: cobA (CA347_2479).
(7) Precorrin 2 => Sirohydrochlorin. Precorrin 2 + NAD+ <=> Sirohydrochlorin + NADH + H+ (R03947, EC 1.3.1.76). Catalysed by precorrin-2 dehydrogenase: CA347_2695.
(8) Sirohydrochlorin => Siroheme. Reaction R02864. No gene is listed for this step.

[Reaction sequence 16]
(1) L-Glutamine => Carbamoyl phosphate. 2 ATP + L-Glutamine + HCO3- + H2O <=> 2 ADP + Orthophosphate + L-Glutamate + Carbamoyl phosphate (R00575, EC 6.3.5.5). Catalysed by carbamoyl-phosphate synthase large subunit: carB (CA347_1118); carbamoyl-phosphate synthase small subunit: carA (CA347_1117).
(2) Carbamoyl phosphate => N-Carbamoyl-L-aspartate. Carbamoyl phosphate + L-Aspartate <=> Orthophosphate + N-Carbamoyl-L-aspartate (R01397, EC 2.1.3.2). Catalysed by aspartate carbamoyltransferase catalytic subunit: pyrB (CA347_1115).
(3) N-Carbamoyl-L-aspartate => (S)-Dihydroorotate. (S)-Dihydroorotate + H2O <=> N-Carbamoyl-L-aspartate (R01993, EC 3.5.2.3). Catalysed by dihydroorotase: pyrC (CA347_1116).
(4) (S)-Dihydroorotate => Orotate. (S)-Dihydroorotate + Fumarate <=> Orotate + Succinate (R01867, EC 1.3.98.1). Catalysed by dihydroorotate dehydrogenase (fumarate): pyrD (CA347_2666).
(5) Orotate + 5-Phospho-alpha-D-ribose 1-diphosphate => Orotidine 5'-phosphate. Orotidine 5'-phosphate + Diphosphate <=> Orotate + 5-Phospho-alpha-D-ribose 1-diphosphate (R01870, EC 2.4.2.10). Catalysed by orotate phosphoribosyltransferase: pyrE (CA347_1120).
(6) Orotidine 5'-phosphate => UMP. Orotidine 5'-phosphate <=> UMP + CO2 (R00965, EC 4.1.1.23). Catalysed by orotidine-5'-phosphate decarboxylase: pyrF (CA347_1119).

[Further reactions]
  Adenylyl-[sulfur-carrier protein] => Thiocarboxy-[sulfur-carrier protein]. [Enzyme]-S-sulfanylcysteine + Adenylyl-[sulfur-carrier protein] + Reduced acceptor <=> AMP + Thiocarboxy-[sulfur-carrier protein] + [Enzyme]-cysteine + Acceptor (R07461, EC 2.8.1.4). Catalysed by tRNA uracil 4-sulfurtransferase: thiI (CA347_1706).
  4-Amino-2-methyl-5-(phosphooxymethyl)pyrimidine => 4-Amino-5-hydroxymethyl-2-methylpyrimidine diphosphate. ATP + 4-Amino-2-methyl-5-(phosphooxymethyl)pyrimidine <=> ADP + 4-Amino-5-hydroxymethyl-2-methylpyrimidine diphosphate (R04509, EC 2.7.4.7). Catalysed by hydroxymethylpyrimidine/phosphomethylpyrimidine kinase: thiD (CA347_2173).
  4-Amino-5-hydroxymethyl-2-methylpyrimidine diphosphate + 2-(2-Carboxy-4-methylthiazol-5-yl)ethyl phosphate => Thiamin monophosphate. 4-Amino-5-hydroxymethyl-2-methylpyrimidine diphosphate + 2-(2-Carboxy-4-methylthiazol-5-yl)ethyl phosphate <=> Thiamin monophosphate + Diphosphate + CO2 (R10712, EC 2.5.1.3). Catalysed by thiamine-phosphate pyrophosphorylase: thiE (CA347_2171).
  2-Methoxy-6-all-trans-polyprenyl-1,4-benzoquinol => 5-Methoxy-2-methyl-3-(all-trans-polyprenyl)benzene-1,4-diol. S-Adenosyl-L-methionine + 2-Methoxy-6-all-trans-polyprenyl-1,4-benzoquinol <=> S-Adenosyl-L-homocysteine + 5-Methoxy-2-methyl-3-(all-trans-polyprenyl)benzene-1,4-diol (R09737, EC 2.1.1.201). Catalysed by demethylmenaquinone methyltransferase / 2-methoxy-6-polyprenyl-1,4-benzoquinol methylase: ubiE.
  Nicotinate D-ribonucleotide => Deamino-NAD+. ATP + Nicotinate D-ribonucleotide <=> Diphosphate + Deamino-NAD+ (R03005, EC 2.7.7.18). Catalysed by nicotinate-nucleotide adenylyltransferase: nadD (CA347_1589).
  Deamino-NAD+ => NAD+. ATP + Deamino-NAD+ + Ammonia <=> AMP + Diphosphate + NAD+ (R00189, EC 6.3.1.5). Catalysed by NAD+ synthase: nadE (CA347_2001).
  D-Fructose 6-phosphate => D-Mannose 6-phosphate. D-Mannose 6-phosphate <=> D-Fructose 6-phosphate (R00772, EC 5.3.1.8). Catalysed by mannose-6-phosphate isomerase: manA (CA347_2223), manA (CA347_2720).
  D-Glucose 1-phosphate => UDP-glucose. UTP + D-Glucose 1-phosphate <=> Diphosphate + UDP-glucose (R00289, EC 2.7.7.9). Catalysed by UTP--glucose-1-phosphate uridylyltransferase: galU (CA347_2573).
  Thiamin monophosphate => Thiamine. Thiamin monophosphate + H2O <=> Thiamine + Orthophosphate (R02135, EC 3.1.3.1). Catalysed by alkaline phosphatase: phoB.
  Thiamine => Thiamin diphosphate. ATP + Thiamine <=> AMP + Thiamin diphosphate (R00619, EC 2.7.6.2). Catalysed by thiamine pyrophosphokinase: CA347_1139.
  Pimelate => Pimeloyl-CoA. ATP + Pimelate + CoA <=> AMP + Diphosphate + Pimeloyl-CoA (R03209, EC 6.2.1.14). Catalysed by 6-carboxyhexanoate--CoA ligase: CA347_2503.
  3-Aminopropanal => beta-Alanine. 3-Aminopropanal + NAD+ + H2O <=> beta-Alanine + NADH + H+ (R00904, EC 1.2.1.3). Catalysed by aldehyde dehydrogenase (NAD+): CA347_179, CA347_2201.
  8-Amino-7-(carboxyamino)nonanoate => Dethiobiotin. 8-Amino-7-(carboxyamino)nonanoate + ATP <=> Dethiobiotin + ADP + Orthophosphate (R12934, EC 6.3.3.3). Catalysed by dethiobiotin synthetase: bioD.
  [Lipoyl-carrier protein E2]-N6-octanoyl-L-lysine => Enzyme N6-(dihydrolipoyl)lysine. [Lipoyl-carrier protein E2]-N6-octanoyl-L-lysine + [Fe-S] cluster scaffold protein carrying a [4Fe-4S]2+ cluster + 2 S-Adenosyl-L-methionine + 2 Reduced [2Fe-2S] ferredoxin + 8 H+ <=> Enzyme N6-(dihydrolipoyl)lysine + [Fe-S] cluster scaffold protein + 2 Hydrogen sulfide + 4 Fe2+ + 2 L-Methionine + 2 5'-Deoxyadenosine + 2 Oxidized [2Fe-2S] ferredoxin (R12423, EC 2.8.1.8). Catalysed by lipoyl synthase: lipA.
  D-Ribose 5-phosphate + D-Glyceraldehyde 3-phosphate + L-Glutamine => Pyridoxal phosphate. D-Ribose 5-phosphate + D-Glyceraldehyde 3-phosphate + L-Glutamine <=> Pyridoxal phosphate + L-Glutamate + 3 H2O + Orthophosphate (R10089, EC 4.3.3.6). Catalysed by pyridoxal 5'-phosphate synthase pdxS subunit: CA347_534; pyridoxal 5'-phosphate synthase pdxT subunit: pdxT (CA347_535).
  Chorismate => 4-Amino-4-deoxychorismate. Chorismate + L-Glutamine <=> 4-Amino-4-deoxychorismate + L-Glutamate (R01716, EC 2.6.1.85). Catalysed by para-aminobenzoate synthetase component II: CA347_729; para-aminobenzoate synthetase component I: CA347_730.
  4-Amino-4-deoxychorismate => 4-Aminobenzoate. 4-Amino-4-deoxychorismate <=> 4-Aminobenzoate + Pyruvate (R05553, EC 4.1.3.38). Catalysed by 4-amino-4-deoxychorismate lyase: CA347_731.
  Heme => Heme O. Heme + H2O + trans,trans-Farnesyl diphosphate <=> Heme O + Diphosphate (R07411, EC 2.5.1.141). Catalysed by heme o synthase: cyoE (CA347_1031).
  Heme O => Heme A. Heme O + H2O + 2 Acceptor <=> Heme A + 2 Reduced acceptor (R07412, EC 1.17.99.9). Catalysed by heme a synthase: ctaA (CA347_1030).
  GTP => 7,8-Dihydroneopterin 3'-triphosphate. GTP + H2O <=> 7,8-Dihydroneopterin 3'-triphosphate + Formate (R00424, EC 3.5.4.16). Catalysed by GTP cyclohydrolase IB: folE2.
  7,8-Dihydroneopterin 3'-triphosphate => 6-Pyruvoyltetrahydropterin. 7,8-Dihydroneopterin 3'-triphosphate <=> 6-Pyruvoyltetrahydropterin + Triphosphate (R04286, EC 4.2.3.12). Catalysed by 6-pyruvoyltetrahydropterin/6-carboxytetrahydropterin synthase: queD (CA347_727).
  4-Methyl-5-(2-phosphooxyethyl)thiazole + 4-Amino-5-hydroxymethyl-2-methylpyrimidine diphosphate => Thiamin monophosphate. 4-Amino-5-hydroxymethyl-2-methylpyrimidine diphosphate + 4-Methyl-5-(2-phosphooxyethyl)thiazole <=> Diphosphate + Thiamin monophosphate (R03223, EC 2.5.1.3). Catalysed by thiamine-phosphate pyrophosphorylase: thiE.
  NAD+ => NADP+. ATP + NAD+ <=> ADP + NADP+ (R00104, EC 2.7.1.23). Catalysed by NAD+ kinase: CA347_923.
  Dihydrofolate <=> Folate. Dihydrofolate + NAD+ <=> Folate + NADH + H+ (R02235, EC 1.5.1.3). Catalysed by dihydrofolate reductase: folA.
  Folate => Tetrahydrofolate. Tetrahydrofolate + 2 NAD+ <=> Folate + 2 NADH + 2 H+ (R00937, EC 1.5.1.3). Catalysed by dihydrofolate reductase: folA.
  Tetrahydrofolate <=> THF-L-glutamate. ATP + Tetrahydrofolate + L-Glutamate <=> ADP + Orthophosphate + THF-L-glutamate (R00942, EC 6.3.2.17). Catalysed by dihydrofolate synthase / folylpolyglutamate synthase: folC.
  Folate => Tetrahydrofolate. Tetrahydrofolate + 2 NADP+ <=> Folate + 2 NADPH + 2 H+ (R00940, EC 1.5.1.3). Catalysed by dihydrofolate reductase: folA.
  Dihydrofolate <=> Folate. Dihydrofolate + NADP+ <=> Folate + NADPH + H+ (R02236, EC 1.5.1.3). Catalysed by dihydrofolate reductase: folA.
  Thiamine => 5-(2-Hydroxyethyl)-4-methylthiazole + 4-Amino-5-hydroxymethyl-2-methylpyrimidine. Thiamine + H2O <=> 4-Amino-5-hydroxymethyl-2-methylpyrimidine + 5-(2-Hydroxyethyl)-4-methylthiazole + H+ (R02133, EC 3.5.99.2). Catalysed by thiaminase (transcriptional activator TenA): tenA (CA347_2174).
  4-Amino-5-hydroxymethyl-2-methylpyrimidine => 4-Amino-2-methyl-5-(phosphooxymethyl)pyrimidine. ATP + 4-Amino-5-hydroxymethyl-2-methylpyrimidine <=> ADP + 4-Amino-2-methyl-5-(phosphooxymethyl)pyrimidine (R03471, EC 2.7.1.49). Catalysed by hydroxymethylpyrimidine/phosphomethylpyrimidine kinase: thiD.
  5-(2-Hydroxyethyl)-4-methylthiazole => 4-Methyl-5-(2-phosphooxyethyl)thiazole. ATP + 5-(2-Hydroxyethyl)-4-methylthiazole <=> ADP + 4-Methyl-5-(2-phosphooxyethyl)thiazole (R04448, EC 2.7.1.50). Catalysed by hydroxyethylthiazole kinase: thiM (CA347_2172).
  Enzyme N6-(dihydrolipoyl)lysine <=> Enzyme N6-(lipoyl)lysine. Enzyme N6-(dihydrolipoyl)lysine + NAD+ <=> Enzyme N6-(lipoyl)lysine + NADH + H+ (R07618, EC 1.8.1.4). Catalysed by dihydrolipoyl dehydrogenase: lpdA (CA347_1011), lpdA (CA347_1516).
  Pyridoxal <=> Pyridoxal phosphate. ATP + Pyridoxal <=> ADP + Pyridoxal phosphate (R00174, EC 2.7.1.35). Catalysed by pyridoxine kinase: CA347_595.
  L-Methionine => S-Adenosyl-L-methionine. Orthophosphate + Diphosphate + S-Adenosyl-L-methionine <=> ATP + L-Methionine + H2O (R00177, EC 2.5.1.6). Catalysed by S-adenosylmethionine synthetase: metK (CA347_1778).
  Nicotinate => Nicotinate D-ribonucleotide. Nicotinate D-ribonucleotide + Diphosphate + ADP + Orthophosphate <=> Nicotinate + 5-Phospho-alpha-D-ribose 1-diphosphate + ATP + H2O + H+ (R01724, EC 6.3.4.21). Catalysed by nicotinate phosphoribosyltransferase: CA347_2002.
  Pyridoxine <=> Pyridoxine phosphate. ATP + Pyridoxine <=> ADP + Pyridoxine phosphate (R01909, EC 2.7.1.35). Catalysed by pyridoxine kinase: CA347_595.
  Octanoic acid => [Lipoyl-carrier protein E2]-N6-octanoyl-L-lysine. ATP + Octanoic acid + Lipoyl-carrier protein E2 <=> [Lipoyl-carrier protein E2]-N6-octanoyl-L-lysine + AMP + Diphosphate (R12429, EC 6.3.1.20). Catalysed by lipoate---protein ligase: CA347_341, lplJ (CA347_946).
  7,8-Dihydrobiopterin => Tetrahydrobiopterin. Tetrahydrobiopterin + NADP+ <=> 7,8-Dihydrobiopterin + NADPH + H+ (R11765, EC 1.5.1.3). Catalysed by dihydrofolate reductase: folA.
  THF-polyglutamate <=> THF-polyglutamate. ATP + THF-polyglutamate(n) + L-Glutamate <=> ADP + Orthophosphate + THF-polyglutamate(n+1) (R04241, EC 6.3.2.17). Catalysed by dihydrofolate synthase / folylpolyglutamate synthase: folC.

This pathway is Biosynthesis of cofactors - Staphylococcus aureus CA-347 (MRSA).
KEGG pathway sauc01240
Class: Pathway map

[Modules complete in this genome]
  Riboflavin biosynthesis, plants and bacteria, GTP => riboflavin/FMN/FAD (M00125)
  Tetrahydrofolate biosynthesis, GTP => THF (M00126)
  Adenine ribonucleotide biosynthesis, IMP => ADP,ATP (M00049)
  Pyrimidine ribonucleotide biosynthesis, UMP => UDP/UTP,CDP/CTP (M00052)
  C1-unit interconversion, prokaryotes (M00140)
  Menaquinone biosynthesis, chorismate (+ polyprenyl-PP) => menaquinol (M00116)
  Pantothenate biosynthesis, valine/L-aspartate => pantothenate (M00119)
  Coenzyme A biosynthesis, pantothenate => CoA (M00120)
  Biotin biosynthesis, pimeloyl-ACP/CoA => biotin (M00123)
  Biotin biosynthesis, BioW pathway, pimelate => pimeloyl-CoA => biotin (M00577)
  Lipoic acid biosynthesis, animals and bacteria, octanoyl-ACP => dihydrolipoyl-H => dihydrolipoyl-E2 (M00883)
  Molybdenum cofactor biosynthesis, GTP => molybdenum cofactor (M00880)
  Heme biosynthesis, bacteria, glutamyl-tRNA => coproporphyrin III => heme (M00926)
  Pyridoxal phosphate biosynthesis, R5P + glyceraldehyde-3P + glutamine => pyridoxal-P (M00916)
